Non-homologous end-joining - Gordonia sp. JH63
KEGG pathway goj03450
Organism: Gordonia sp. JH63 (Prokaryotes > Bacteria > Actinomycetota > Gordonia)
The steps and any description are KEGG's general ones. This genome's genes are matched to them by orthology.
Class: Genetic Information Processing > Replication and repair

Nonhomologous end joining (NHEJ) eliminates DNA double-strand breaks (DSBs) by direct ligation. NHEJ involves binding of the KU heterodimer to double-stranded DNA ends, recruitment of DNA-PKcs (MRX complex in yeast), processing of ends, and recruitment of the DNA ligase IV (LIG4)-XRCC4 complex, which brings about ligation. A recent study shows that bacteria accomplish NHEJ using just two proteins (Ku and DNA ligase), whereas eukaryotes require many factors. NHEJ repairs DSBs at all stages of the cell cycle, bringing about the ligation of two DNA DSBs without the need for sequence homology, and so is error-prone.

## Genes
  GR168_21330: Ku protein [K10979]
  GR168_21335: ATP-dependent DNA ligase [K01971; EC 6.5.1.1]
